Pyrimidine catabolism in Escherichia coli TW10509
Subsystem of AGORA2 Escherichia coli TW10509, a genome-scale metabolic model of Escherichia coli TW10509, version 2.01. It holds 12 reactions and 9 genes.

reaction | equation | compartment | EC | gene rule | PMID
Cytosine Deaminase | cytosine + H2O + H+ => Ammonium + uracil | cytosol | 3.5.4.1 | ERFG_RS09300 | -
Pyrimidine-Nucleoside Phosphorylase (Uracil) | phosphate + Uridine <=> alpha-D-Ribose 1-phosphate + uracil | cytosol | 2.4.2.2, 2.4.2.3 | ERFG_RS01455 | -
DUTP Diphosphatase | dUTP + H2O => dUMP + H+ + Diphosphate | cytosol | 3.6.1.-, 3.6.1.23, 3.6.1.9 | ERFG_RS05005 | -
5-Nucleotidase (dUMP) | dUMP + H2O => Deoxyuridine + phosphate | cytosol | 3.1.3.5, 3.1.3.89 | (ERFG_RS10020 or ERFG_RS00870 or ERFG_RS00860) or ERFG_RS21670 | -
5-Methylcytosine aminohydrolase | 5-Methylcytosine + H2O + H+ => Ammonium + Thymine | cytosol | 3.5.4.1 | ERFG_RS09300 | -
Thymidine Phosphorylase | phosphate + Thymidine <=> 2-Deoxy-D-ribose 1-phosphate + Thymine | cytosol | 2.4.2.2, 2.4.2.4 | ERFG_RS07460 | -
5-Nucleotidase (UMP) | H2O + UMP => phosphate + Uridine | cytosol | 3.1.3.5 | ERFG_RS00860 or ERFG_RS10020 or ERFG_RS00870 | -
5-Nucleotidase (dCMP) | dCMP + H2O => Deoxycytidine + phosphate | cytosol | 3.1.3.5, 3.1.3.89 | ERFG_RS00860 or ERFG_RS00870 or ERFG_RS10020 | -
Deoxycytidine Deaminase | Deoxycytidine + H2O + H+ => Deoxyuridine + Ammonium | cytosol | 3.5.4.5 | ERFG_RS18650 | -
5-Nucleotidase (CMP) | CMP + H2O => Cytidine + phosphate | cytosol | 3.1.3.5, 3.1.3.91 | ERFG_RS00860 or ERFG_RS10020 or ERFG_RS00870 | -
Cytidine Deaminase | Cytidine + H2O + H+ => Ammonium + Uridine | cytosol | 3.5.4.5 | ERFG_RS18650 | -
5-Nucleotidase (dTMP) | dTMP + H2O => phosphate + Thymidine | cytosol | 3.1.3.35, 3.1.3.5, 3.1.3.89 | ERFG_RS00860 or ERFG_RS00870 or ERFG_RS10020 | -

Genes: ERFG_RS09300, ERFG_RS18650, ERFG_RS05005, ERFG_RS10020, ERFG_RS00870, ERFG_RS00860, ERFG_RS21670, ERFG_RS01455, ERFG_RS07460